Vitamin B12 metabolism in Bacillus mycoides CER074
Subsystem of AGORA2 Bacillus mycoides CER074, a genome-scale metabolic model of Bacillus mycoides CER074, version 2.01. It holds 12 reactions and 10 genes.

1. Cobinamide adenyltransferase, EC 2.5.1.17
   ATP + Cobinamide + H+ ⇌ Adenosyl cobinamide + triphosphate(5-)  (cytosol)
   MetaNetX MNXR81868

2. Adenosyl cobinamide kinase, EC 2.7.1.156
   Adenosyl cobinamide + ATP → Adenosyl cobinamide phosphate + ADP + H+  (cytosol)
   MetaNetX MNXR81559

3. Adenosyl cobinamide phosphate guanyltransferase, EC 2.7.1.156
   Adenosyl cobinamide phosphate + GTP + H+ → Adenosine-GDP-cobinamide + Diphosphate  (cytosol)
   MetaNetX MNXR356

4. Adenosylcobalamin 5-phosphate synthase, EC 3.1.3.73
   Adenosine-GDP-cobinamide + N1-(alpha-D-ribosyl)-5,6-dimethylbenzimidazole → Adenosylcobalamin + GMP + H+  (cytosol)
   MetaNetX MNXR81563

5. precorrin-5 C1-methyltransferase, EC 2.1.1.-
   S-Adenosyl-L-methionine + cobalt-precorrin 5 + H2O → Acetaldehyde + S-Adenosyl-L-homocysteine + cobalt-precorrin 6 + H+  (cytosol)
   Genes: IEY_RS21315 or WP_002125958.1
   MetaNetX MNXR68569

6. S adenosyl L methionine precorrin 1 C methyltransferase
   S-Adenosyl-L-methionine + Precorrin 1 ⇌ S-Adenosyl-L-homocysteine + dihydrosirohydrochlorin  (cytosol)
   Genes: IEY_RS20130 or IEY_RS16935
   MetaNetX MNXR6043

7. S adenosyl L methionine uroporphyrinogen III C methyltransferase
   S-Adenosyl-L-methionine + Uroporphyrinogen III ⇌ S-Adenosyl-L-homocysteine + H+ + Precorrin 1  (cytosol)
   Genes: IEY_RS20130 or IEY_RS16935
   MetaNetX MNXR5475

8. sirohydrochlorin dehydrogenase (NAD), EC 1.3.1.76, 2.1.1.107
   dihydrosirohydrochlorin + NAD+ → H+ + NADH + sirohydrochlorin  (cytosol)
   Genes: 1053199.3.3486_2.peg or 1053199.3.3488_1.peg or 1053199.3.4157_1.peg or 1053199.3.4159_2.peg
   MetaNetX MNXR69898

9. sirohydrochlorin ferrochelatase, EC 2.1.1.107, 1.3.1.76, 4.99.1.4
   Fe2+ + sirohydrochlorin → 3 H+ + Siroheme  (cytosol)
   MetaNetX MNXR69900

10. Oxygen Independent coproporphyrinogen-III oxidase, EC 1.3.99.22
   2 S-Adenosyl-L-methionine + Coproporphyrinogen III → 2 CO2 + 2 5-Deoxyadenosine + 2 L-methionine + Protoporphyrinogen IX  (cytosol)
   Genes: IEY_RS22850
   MetaNetX MNXR1273

11. cob(I)yrinic acid a,c-diamide adenosyltransferase, EC 2.5.1.17
   ATP + Cob(I)yrinate a,c diamide + H+ → Adenosyl cobyrinate diamide + triphosphate(5-)  (cytosol)
   Genes: 1053199.3.4105_30.peg
   MetaNetX MNXR82082

12. alpha-ribazole 5-phosphate phosphatase, EC 3.1.3.-
   N1-(5-Phospho-alpha-D-ribosyl)-5,6-dimethylbenzimidazole + H2O → phosphate + N1-(alpha-D-ribosyl)-5,6-dimethylbenzimidazole  (cytosol)
   MetaNetX MNXR4671